One subsystem of AGORA2 Salmonella enterica subsp enterica serovar Enteritidis str CDC 2010K 1441, a genome-scale metabolic model of Salmonella enterica subsp enterica serovar Enteritidis str CDC 2010K 1441, version 2.01: 6 reactions and 12 genes.

1. Oxaloacetate Decarboxylase, EC 1.1.1.38, 1.1.1.40, 4.1.1.-, 4.1.1.3
   H+ + Oxaloacetate -> CO2 + Pyruvate  (cytosol)
   Genes: (SEEE1441_RS27335 or SEEE1441_RS29815 or SEEE1441_RS33925) or (SEEE1441_RS27330 or SEEE1441_RS42730) or (SEEE1441_RS27325 or SEEE1441_RS42735)

2. Propanoate:CoA ligase (AMP-forming) irreversible
   ATP + H+ + Propionate -> Propinol adenylate + Diphosphate  (cytosol)
   Genes: SEEE1441_RS31220

3. Propinol Adenylate:Coa Ligase (AMP-Forming) Ec:6.2.1.17 Ec:6.2.1.1
   Propinol adenylate + CoA <-> AMP + H+ + Propanoyl-CoA  (cytosol)
   Genes: SEEE1441_RS31220

4. ATP:(R)-Glycerate 3-Phosphotransferase Ec:2.7.1.31
   ATP + D-glycerate -> 3-Phospho-D-glycerate + ADP + H+  (cytosol)
   Genes: SEEE1441_RS32820 or SEEE1441_RS35835 or SEEE1441_RS37275

5. Isocitrate:NADP+ Oxidoreductase (Decarboxylating) Ec:1.1.1.42
   Isocitrate + NADP+ <-> oxalatosuccinate(3-) + H+ + NADPH  (cytosol)
   Genes: SEEE1441_RS40975

6. Oxalosuccinate:NADP+ Oxidoreductase (Decarboxylating) Ec:1.1.1.42
   oxalatosuccinate(3-) + H+ -> 2-Oxoglutarate + CO2  (cytosol)
   Genes: SEEE1441_RS40975

Subsystem: Unassigned